Arginine and proline metabolism in Mesorhizobium loti MAFF303099
Subsystem of AGORA 1.03 Mesorhizobium loti MAFF303099, a genome-scale metabolic model of Mesorhizobium loti MAFF303099. It holds 35 reactions and 51 genes.

reaction | equation | compartment | EC | gene rule | PMID
1P4H2CBXLAH: 1-Pyrroline-4-hydroxy-2-carboxylate aminohydrolase (decyclizing) | 1-Pyrroline-4-hydroxy-2-carboxylate + Water + proton <-> 2,5-Dioxopentanoate + Ammonium | cytosol | - | (g.571.peg.4931 or g.571.peg.4204) or g.571.peg.6108 | -
4HPROI: trans-4-Hydroxy-L-proline 2-epimerase | trans-4-hydroxy-L-proline <-> cis-4-Hydroxy-D-proline | cytosol | - | g.571.peg.2857 or g.571.peg.5884 | -
5DOAN: 5-deoxyadenosine nuclosidase | 5-Deoxyadenosine + Water -> 5-deoxyribose + Adenine | cytosol | - | - | -
ACOCT: N-acetylornithine carbamoyltransferase | N(2)-acetyl-L-ornithine + Carbamoyl phosphate -> N-Acetyl-L-citrulline + hydrogenphosphate | cytosol | - | 266835.1.peg.4374 | -
ACONMT: Trans-aconitate methyltransferase | trans-Aconitate + S-Adenosyl-L-methionine -> E-3-carboxy-2-pentenedioate 6-methyl ester + S-Adenosyl-L-homocysteine | cytosol | 2.1.1.144 | g.571.peg.344 | -
ACOTA: acetylornithine transaminase | N(2)-acetyl-L-ornithine + 2-Oxoglutarate <-> 2-acetamido-5-oxopentanoate + L-glutamate(1-) | cytosol | 2.6.1.11 | 266835.1.peg.4373 or 266835.1.peg.995 | -
GLU5K: glutamate 5-kinase | ATP + L-glutamate(1-) -> ADP + L-Glutamate 5-phosphate | cytosol | 2.7.2.11 | 266835.1.peg.3091 or 266835.1.peg.4932 | -
G5SDr: Glutamate-5-semialdehyde dehydrogenase, reversible | L-Glutamate 5-phosphate + proton + Nicotinamide adenine dinucleotide phosphate - reduced <-> L-Glutamate 5-semialdehyde + Nicotinamide adenine dinucleotide phosphate + hydrogenphosphate | cytosol | - | 266835.1.peg.3090 | -
ORNTAC: ornithine transacetylase | N(2)-acetyl-L-ornithine + L-glutamate(1-) <-> N-acetyl-L-glutamate(2-) + Ornithine | cytosol | 2.3.1.35 | 266835.1.peg.2662 or 266835.1.peg.4686 or 266835.1.peg.5542 or 266835.1.peg.5640 or 266835.1.peg.939 | -
ACGK: acetylglutamate kinase | N-acetyl-L-glutamate(2-) + ATP -> N-acetyl-L-gamma-glutamyl phosphate(3-) + ADP | cytosol | 2.7.2.8 | 266835.1.peg.3401 or 266835.1.peg.3713 | -
HYPSUCORNS: putative succinylornthine synthesis (hypothetical reaction) | Ornithine + Succinate -> Water + N2-Succinyl-L-ornithine | cytosol | - | - | -
SOTA: Succinylornithine transaminase | 2-Oxoglutarate + N2-Succinyl-L-ornithine -> L-glutamate(1-) + N2-Succinyl-L-glutamate 5-semialdehyde | cytosol | 2.6.1.81 | g.571.peg.7334 | -
SUCORNTC: N-succinyl-L-ornithine transcarbamylase | Carbamoyl phosphate + N2-Succinyl-L-ornithine -> hydrogenphosphate + N-succinyl-L-citrulline | cytosol | - | - | -
SUCCITRDSs: N-succinyl-L-citrulline desuccinylase (spontaneous) | Water + N-succinyl-L-citrulline -> L-citrulline + proton + Succinate | cytosol | - | - | -
ORNCD: ornithine cyclodeaminase | Ornithine -> Ammonium + L-proline | cytosol | 4.3.1.12 | 266835.1.peg.1351 or 266835.1.peg.1768 or 266835.1.peg.2466 or 266835.1.peg.5323 | -
P5CRyr: L-ProlineNADP+ 5-oxidoreductase | Nicotinamide adenine dinucleotide phosphate + L-proline <-> 1-Pyrroline-5-carboxylate + 2 proton + Nicotinamide adenine dinucleotide phosphate - reduced | cytosol | - | 266835.1.peg.5097 | -
PRO1x: L-ProlineNAD+ 5-Oxidoreductase | Nicotinamide adenine dinucleotide + L-proline -> 1-Pyrroline-5-carboxylate + 2 proton + Nicotinamide adenine dinucleotide - reduced | cytosol | 1.5.1.2, 1.5.99.8 | g.571.peg.4529 | -
PROD2: Proline Dehydrogenase | Flavin adenine dinucleotide oxidized + L-proline -> 1-Pyrroline-5-carboxylate + Flavin adenine dinucleotide reduced + proton | cytosol | 1.5.-.-, 1.5.99.8 | g.571.peg.7249 | -
PROLR: proline racemase | L-proline <-> D-proline | cytosol | - | g.571.peg.2857 | -
ORNTA: ornithine transaminase | 2-Oxoglutarate + Ornithine -> L-Glutamate 5-semialdehyde + L-glutamate(1-) | cytosol | 2.6.1.13 | g.571.peg.7334 | -
ALPHNH: allophanate hydrolase | Allophanate + Water + 3 proton -> 2 carbon dioxide + 2 Ammonium | cytosol | 3.5.1.54 | g.571.peg.5807 | -
ARGDA: Arginine deiminase | L-argininium(1+) + Water -> L-citrulline + Ammonium | cytosol | - | g.571.peg.4930 or g.571.peg.4930 | -
ARGDC: arginine decarboxylase | L-argininium(1+) + proton -> agmatinium(2+) + carbon dioxide | cytosol | 4.1.1.19 | g.571.peg.4052 | -
AGMT: agmatinase | agmatinium(2+) + Water -> Putrescine + Urea | cytosol | 3.5.3.11 | g.571.peg.6107 | -
UREA: urease | Water + 2 proton + Urea -> carbon dioxide + 2 Ammonium | cytosol | 3.5.1.5 | (g.571.peg.3978 and g.571.peg.3756 and g.571.peg.3414) or (g.571.peg.3514 and g.571.peg.3777 and g.571.peg.3664 and g.571.peg.3421) | -
EHGLAT: L-Erythro-4-Hydroxyglutamate:2-Oxoglutarate Aminotransferase | 2-Oxoglutarate + erythro-4-hydroxy-L-glutamate(1-) -> 4-hydroxy-2-oxoglutarate(2-) + L-glutamate(1-) | cytosol | 2.6.1.23 | g.571.peg.3084 or g.571.peg.7291 or g.571.peg.1329 or g.571.peg.6464 or g.571.peg.6944 or g.571.peg.2566 or g.571.peg.2810 | -
DDPGA: 2-dehydro-3-deoxy-phosphogluconate aldolase | 4-hydroxy-2-oxoglutarate(2-) <-> glyoxylate + pyruvate | cytosol | 4.1.3.16, 4.1.3.42 | (g.571.peg.1271 and g.571.peg.1271) or g.571.peg.1271 | -
GGGABADr: gamma-glutamyl-gamma aminobutyric acid dehydrogenase | gamma-glutamyl-gamma-butyraldehyde + Water + Nicotinamide adenine dinucleotide phosphate <-> gamma-glutamyl-gamma aminobutyric acid + 2 proton + Nicotinamide adenine dinucleotide phosphate - reduced | cytosol | 1.2.1.- | g.571.peg.2693 | -
GGGABARr: Gamma-glutamyl-gamma aminobutyric acid dehydrogenase, NAD | gamma-glutamyl-gamma-butyraldehyde + Water + Nicotinamide adenine dinucleotide <-> gamma-glutamyl-gamma aminobutyric acid + 2 proton + Nicotinamide adenine dinucleotide - reduced | cytosol | - | g.571.peg.2693 | -
MTAN: methylthioadenosine nucleosidase | 5-Methylthioadenosine + Water -> 5-Methylthio-D-ribose + Adenine | cytosol | 3.2.2.16, 3.2.2.9 | g.571.peg.4783 and g.571.peg.4783 | -
MTRK: 5-methylthioribose kinase | 5-Methylthio-D-ribose + ATP -> 5-Methylthio-5-deoxy-D-ribose 1-phosphate + ADP + proton | cytosol | 2.7.1.100 | g.571.peg.5388 | -
MTRI: 5-Methylthioribose-1-Phosphate Isomerase | 5-Methylthio-5-deoxy-D-ribose 1-phosphate <-> 5-Methylthio-5-deoxy-D-ribulose 1-phosphate | cytosol | 5.3.1.23 | g.571.peg.5557 | -
MTAP: 5-Methylthioadenosine Phosphorylase | 5-Methylthioadenosine + hydrogenphosphate -> 5-Methylthio-5-deoxy-D-ribose 1-phosphate + Adenine | cytosol | 2.4.2.28 | g.571.peg.5711 | -
PROD3: Proline dehydrogenase (trans-4-Hydroxy-L-proline) | trans-4-hydroxy-L-proline + Flavin adenine dinucleotide oxidized <-> L-1-Pyrroline-3-hydroxy-5-carboxylate + Flavin adenine dinucleotide reduced + proton | cytosol | - | g.571.peg.7249 | -
SADH: Succinylarginine dihydrolase | 2 Water + 2 proton + N2-Succinyl-L-arginine -> carbon dioxide + 2 Ammonium + N2-Succinyl-L-ornithine | cytosol | 3.5.3.23 | g.571.peg.4930 | -

Genes: g.571.peg.4931, g.571.peg.4204, g.571.peg.6108, g.571.peg.2857, g.571.peg.5884, 266835.1.peg.3401, 266835.1.peg.3713, 266835.1.peg.4374, g.571.peg.344, 266835.1.peg.4373, 266835.1.peg.995, g.571.peg.6107, g.571.peg.5807, g.571.peg.4930, g.571.peg.4052, g.571.peg.1271, g.571.peg.3084, g.571.peg.7291, g.571.peg.1329, g.571.peg.6464, g.571.peg.6944, g.571.peg.2566, g.571.peg.2810, 266835.1.peg.3090, g.571.peg.2693, 266835.1.peg.3091, 266835.1.peg.4932, g.571.peg.4783, g.571.peg.5711, g.571.peg.5557, g.571.peg.5388, 266835.1.peg.1351, 266835.1.peg.1768, 266835.1.peg.2466, 266835.1.peg.5323, g.571.peg.7334, 266835.1.peg.2662, 266835.1.peg.4686, 266835.1.peg.5542, 266835.1.peg.5640, 266835.1.peg.939, 266835.1.peg.5097, g.571.peg.4529, g.571.peg.7249, g.571.peg.3978, g.571.peg.3756, g.571.peg.3414, g.571.peg.3514, g.571.peg.3777, g.571.peg.3664, g.571.peg.3421